One subsystem of Path2Models BMID000000141833, a genome-scale metabolic model of Porphyromonas gingivalis (strain ATCC 33277 / DSM 20709 / JCM 12257): 3 reactions and 4 genes.
The model assigns no subsystems; reactions are grouped by the KEGG pathway of their KEGG reaction, so a group may be only a fragment of its pathway. Arrows are two-way because the pipeline did not curate directions.

1. trans-Hex-2-enoyl-CoA reductase, EC 1.3.1.38, 1.3.1.8
   H(+) + NADPH + trans-hex-2-enoyl-CoA ⇌ NADP(+) + hexanoyl-CoA  (intracellular)
   Genes: PGN_RS05625
   KEGG R06985

2. Palmitoyl-CoA hydrolase, EC 3.1.2.2, 3.1.2.22
   H2O + palmitoyl-CoA ⇌ H(+) + palmitate + CoA  (intracellular)
   Genes: PGN_RS05980 or PGN_RS08255
   KEGG R01274

3. (S)-Hydroxydecanoyl-CoA hydro-lyase, EC 4.2.1.17, 4.2.1.74
   H2O + trans-dec-2-enoyl-CoA ⇌ (S)-3-hydroxydecanoyl-CoA  (intracellular)
   Genes: MetaCyc_GC9J_1209_MONOMER
   KEGG R04744

Genes: PGN_RS05625, PGN_RS05980, PGN_RS08255, MetaCyc_GC9J_1209_MONOMER

Subsystem: Fatty acid elongation